Nucleotide Metabolism in Comamonas testosteroni
Subsystem of Comamonas testosteroni S28 (Dengtongchu/Genome-metabolic-model), a genome-scale metabolic model of Comamonas testosteroni. It holds 7 reactions and 3 genes.
The model file names no subsystems; reactions are grouped by the subsystem or pathway that their identifiers have in BiGG, VMH, KEGG or MetaCyc, so a group may be only a fragment of its pathway.

1. NCAIR synthetase and NCAIR mutase (AIRC4)
   5-amino-1-(5-phospho-D-ribosyl)imidazole + ATP + Bicarbonate → 5-amino-1-(5-phospho-D-ribosyl)imidazole-4-carboxylate + ADP + H+ + Phosphate  (cytosol)
   Genes: NODE_3_length_556837_cov_78_686159_468

2. CTP synthase  NH3 (CTPS1), EC 6.3.4.2
   ATP + Ammonium + UTP → ADP + CTP + 2 H+ + Phosphate  (cytosol)
   Genes: NODE_6_length_353287_cov_68_520037_223
   Rhea 16597, 16598; KEGG R00571; MetaNetX MNXR96944

3. Deoxyribokinase (DRBK_1)
   ATP + Deoxyribose → 2-Deoxy-D-ribose 5-phosphate + ADP + H+  (cytosol)

4. 5-Methylcytosine aminohydrolase (MCSNAH), EC 3.5.4.1
   5-Methylcytosine + H2O + H+ → Ammonium + Thymine  (cytosol)
   Genes: NODE_1_length_785287_cov_50_781801_598
   Rhea 30759, 30760; KEGG R01411; MetaNetX MNXR101425

5. Purine-nucleoside phosphorylase (Deoxyguanosine) (PUNP4_1)
   Deoxyguanosine + Phosphate ⇌ 2-Deoxy-D-ribose 1-phosphate + Guanine  (cytosol)

6. Purine-nucleoside phosphorylase (Deoxyinosine) (PUNP6_1)
   Deoxyinosine + Phosphate ⇌ 2-Deoxy-D-ribose 1-phosphate + Hypoxanthine  (cytosol)

7. Purine-nucleoside phosphorylase (Xanthosine) (PUNP7_1)
   Phosphate + Xanthosine ⇌ Alpha-D-Ribose 1-phosphate + Xanthine  (cytosol)

Genes: NODE_3_length_556837_cov_78_686159_468, NODE_6_length_353287_cov_68_520037_223, NODE_1_length_785287_cov_50_781801_598